iMK1208 (Sco-GEM): Pyruvate metabolism
Organism: Streptomyces coelicolor A3(2)
5 reactions and 9 genes.
The model file names no subsystems; reactions are grouped by the subsystem or pathway that their identifiers have in BiGG, VMH, KEGG or MetaCyc, so a group may be only a fragment of its pathway.

1. acetate kinase (ACKr), EC 2.7.2.1, 2.7.2.15
   Acetate + ATP ⇌ Acetyl phosphate + ADP  (cytoplasm)
   Genes: SCO5424

2. phosphotransacetylase (PTAr), EC 2.3.1.8
   Acetyl-CoA + Phosphate ⇌ Acetyl phosphate + CoA  (cytoplasm)
   Genes: SCO5425

3. acetyl-CoA synthetase (ACS), EC 6.2.1.1
   Acetate + ATP + CoA → Acetyl-CoA + AMP + Diphosphate  (cytoplasm)
   Genes: SCO3563

4. alcohol dehydrogenase (ethanol) (ALCD2x), EC 1.1.1.1, 1.1.1.71
   Ethanol + NAD+ ⇌ Acetaldehyde + H+ + NADH  (cytoplasm)
   Genes: SCO0199 or SCO0259 or SCO5262 or SCO7362

5. D-lactate dehydrogenase (LDH_D), EC 1.1.1.28
   D-Lactate + NAD+ ⇌ H+ + NADH + Pyruvate  (cytoplasm)
   Genes: SCO2118 or SCO3594